Heme synthesis in Staphylococcus aureus M1068
Subsystem of AGORA2 Staphylococcus aureus M1068, a genome-scale metabolic model of Staphylococcus aureus M1068, version 2.01. It holds 10 reactions and 10 genes.

reaction | equation | compartment | EC | gene rule | PMID
glutamate-1-semialdehyde aminotransferase | L-Glutamate 1-semialdehyde <=> 5-Amino-4-oxopentanoate | cytosol | 5.4.3.8 | WW1_RS11735 or WW1_RS12855 | -
Porphobilinogen Synthase | 2 5-Amino-4-oxopentanoate => 2 H2O + H+ + Porphobilinogen | cytosol | 4.2.1.24 | WW1_RS11740 | -
Hydroxymethylbilane Synthase | H2O + 4 Porphobilinogen => Hydroxymethylbilane + 4 Ammonium | cytosol | 2.5.1.61, 4.3.1.8 | WW1_RS11750 | -
Uroporphyrinogen-Iii Synthase | Hydroxymethylbilane => H2O + Uroporphyrinogen III | cytosol | 4.2.1.75 | WW1_RS11745 | -
Uroporphyrinogen Decarboxylase (Uroporphyrinogen Iii) | 4 H+ + Uroporphyrinogen III => 4 CO2 + Coproporphyrinogen III | cytosol | 4.1.1.37 | WW1_RS12575 | -
Coproporphyrinogen Oxidase (O2 Required) | Coproporphyrinogen III + 2 H+ + O2 => 2 CO2 + 2 H2O + Protoporphyrinogen IX | cytosol | 1.3.3.3 | WW1_RS11335 | -
protoporphyrin hydrolase | 3 O2 + 2 Protoporphyrinogen IX => 6 H2O + 2 Protoporphyrin | cytosol | 1.3.3.4 | WW1_RS12565 | -
Ferrochelatase, Cytosol | Fe2+ + Protoporphyrin => 2 H+ + Protoheme | cytosol | - | WW1_RS12570 | -
Heme O synthase | Farnesyl diphosphate + H2O + Protoheme => Heme O + Diphosphate | cytosol | 2.5.1.- | WW1_RS09020 | -
uroporphyrinogen decarboxylase (uroporphyrinogen I) | UroporphyrinogenI + 4 H+ => 4 CO2 + Coproporphyrinogen I | cytosol | 4.1.1.37 | WW1_RS12575 | -